Biosynthesis of nucleotide sugars - Roseibium aggregatum
KEGG pathway ragg01250
Organism: Roseibium aggregatum (Prokaryotes > Bacteria > Alphaproteobacteria > Roseibium)
The steps and any description are KEGG's general ones. This genome's genes are matched to them by orthology.
Class: Pathway map

UDP-MurNAc biosynthesis, Fru-6P => UDP-MurNAc (module M00995, complete in this genome):
(1) D-Fructose 6-phosphate => D-Glucosamine 6-phosphate. L-Glutamine + D-Fructose 6-phosphate <=> L-Glutamate + D-Glucosamine 6-phosphate (R00768, EC 2.6.1.16). Catalysed by glutamine---fructose-6-phosphate transaminase (isomerizing): glmS (QUB73_15065), QUB73_16170.
(2) D-Glucosamine 6-phosphate => alpha-D-Glucosamine 1-phosphate. alpha-D-Glucosamine 1-phosphate <=> D-Glucosamine 6-phosphate (R02060, EC 5.4.2.10). Catalysed by phosphoglucosamine mutase: glmM (QUB73_05890).
(3) alpha-D-Glucosamine 1-phosphate => N-Acetyl-alpha-D-glucosamine 1-phosphate. Acetyl-CoA + alpha-D-Glucosamine 1-phosphate <=> CoA + N-Acetyl-alpha-D-glucosamine 1-phosphate (R05332, EC 2.3.1.157). Catalysed by bifunctional UDP-N-acetylglucosamine pyrophosphorylase / glucosamine-1-phosphate N-acetyltransferase: glmU (QUB73_15060).
(4) N-Acetyl-alpha-D-glucosamine 1-phosphate => UDP-N-acetyl-alpha-D-glucosamine. UTP + N-Acetyl-alpha-D-glucosamine 1-phosphate <=> Diphosphate + UDP-N-acetyl-alpha-D-glucosamine (R00416, EC 2.7.7.23). Catalysed by bifunctional UDP-N-acetylglucosamine pyrophosphorylase / glucosamine-1-phosphate N-acetyltransferase: glmU.
(5) UDP-N-acetyl-alpha-D-glucosamine => UDP-N-acetyl-3-(1-carboxyvinyl)-D-glucosamine. Phosphoenolpyruvate + UDP-N-acetyl-alpha-D-glucosamine <=> UDP-N-acetyl-3-(1-carboxyvinyl)-D-glucosamine + Orthophosphate (R00660, EC 2.5.1.7). Catalysed by UDP-N-acetylglucosamine 1-carboxyvinyltransferase: murA (QUB73_21045).
(6) UDP-N-acetyl-3-(1-carboxyvinyl)-D-glucosamine => UDP-N-acetylmuramate. UDP-N-acetylmuramate + NAD+ <=> UDP-N-acetyl-3-(1-carboxyvinyl)-D-glucosamine + NADH + H+ (R03191, EC 1.3.1.98). Catalysed by UDP-N-acetylmuramate dehydrogenase: murB (QUB73_09790). Alternatively: UDP-N-acetylmuramate + NADP+ <=> UDP-N-acetyl-3-(1-carboxyvinyl)-D-glucosamine + NADPH + H+ (R03192, EC 1.3.1.98). Catalysed by UDP-N-acetylmuramate dehydrogenase: murB.

dTDP-L-Rha biosynthesis, Glc-1P => dTDP-L-Rha (module M00793, complete in this genome):
(1) D-Glucose 1-phosphate => dTDP-glucose. dTTP + D-Glucose 1-phosphate <=> Diphosphate + dTDP-glucose (R02328, EC 2.7.7.24). Catalysed by glucose-1-phosphate thymidylyltransferase: rfbA (QUB73_07830), rfbA (QUB73_18645).
(2) dTDP-glucose => dTDP-4-oxo-6-deoxy-D-glucose. dTDP-glucose <=> dTDP-4-oxo-6-deoxy-D-glucose + H2O (R06513, EC 4.2.1.46). Catalysed by dTDP-glucose 4,6-dehydratase: QUB73_08735, rfbB (QUB73_18655).
(3) dTDP-4-oxo-6-deoxy-D-glucose <=> dTDP-4-dehydro-beta-L-rhamnose (R06514, EC 5.1.3.13). Catalysed by dTDP-4-dehydrorhamnose 3,5-epimerase: QUB73_10695, rfbC (QUB73_18660).
(4) dTDP-4-dehydro-beta-L-rhamnose => dTDP-L-rhamnose. dTDP-L-rhamnose + NADP+ <=> dTDP-4-dehydro-beta-L-rhamnose + NADPH + H+ (R02777, EC 1.1.1.133). Catalysed by dTDP-4-dehydrorhamnose reductase: rfbD (QUB73_18650).

UDP-Glc biosynthesis, Glc => UDP-Glc (module M00549, complete in this genome):
(1) alpha-D-Glucose => alpha-D-Glucose 6-phosphate. ATP + alpha-D-Glucose <=> ADP + alpha-D-Glucose 6-phosphate (R01786, EC 2.7.1.2). Catalysed by glucokinase: QUB73_00740, QUB73_24910.
(2) alpha-D-Glucose 6-phosphate => D-Glucose 1-phosphate. D-Glucose 1-phosphate <=> alpha-D-Glucose 6-phosphate (R00959, EC 5.4.2.2). Catalysed by phosphomannomutase / phosphoglucomutase: QUB73_24810.
(3) D-Glucose 1-phosphate => UDP-glucose. UTP + D-Glucose 1-phosphate <=> Diphosphate + UDP-glucose (R00289, EC 2.7.7.9). Catalysed by UTP--glucose-1-phosphate uridylyltransferase: galU (QUB73_15555).

GDP-Man biosynthesis, Fru-6P => GDP-Man (module M01000, complete in this genome):
(1) D-Fructose 6-phosphate <=> D-Mannose 6-phosphate. D-Mannose 6-phosphate <=> D-Fructose 6-phosphate (R00772, EC 5.3.1.8). Catalysed by mannose-1-phosphate guanylyltransferase / mannose-6-phosphate isomerase: QUB73_18145; mannose-6-phosphate isomerase: QUB73_16950.
(2) D-Mannose 6-phosphate <=> D-Mannose 1-phosphate (R01818, EC 5.4.2.8). Catalysed by phosphomannomutase / phosphoglucomutase: QUB73_24810.
(3) D-Mannose 1-phosphate => GDP-mannose. GTP + D-Mannose 1-phosphate <=> Diphosphate + GDP-mannose (R00885, EC 2.7.7.13). Catalysed by mannose-1-phosphate guanylyltransferase / mannose-6-phosphate isomerase: QUB73_18145.

GDP-L-Fuc biosynthesis, GDP-Man => GDP-L-Fuc (module M01016, complete in this genome):
(1) GDP-mannose => GDP-4-dehydro-6-deoxy-D-mannose. GDP-mannose <=> GDP-4-dehydro-6-deoxy-D-mannose + H2O (R00888, EC 4.2.1.47). Catalysed by GDPmannose 4,6-dehydratase: gmd (QUB73_00390).
(2) GDP-4-dehydro-6-deoxy-D-mannose => GDP-L-fucose. GDP-L-fucose + NADP+ <=> GDP-4-dehydro-6-deoxy-D-mannose + NADPH + H+ (R05692, EC 1.1.1.271). Catalysed by GDP-L-fucose synthase: QUB73_00385.

UDP-GlcA/GalA biosynthesis, UDP-Glc => UDP-GlcA => UDP-GalA (module M00999, complete in this genome):
(1) UDP-glucose => UDP-glucuronate. UDP-glucose + H2O + 2 NAD+ <=> UDP-glucuronate + 2 NADH + 2 H+ (R00286, EC 1.1.1.22). Catalysed by UDPglucose 6-dehydrogenase: QUB73_21885.
(2) UDP-glucuronate <=> UDP-D-galacturonate (R01385, EC 5.1.3.6). Catalysed by UDP-glucuronate 4-epimerase: QUB73_20300.

UDP-ManNAcA biosynthesis, UDP-GlcNAc => UDP-ManNAcA (module M01014, complete in this genome):
(1) UDP-N-acetyl-alpha-D-glucosamine <=> UDP-N-acetyl-D-mannosamine (R00420, EC 5.1.3.14). Catalysed by UDP-N-acetylglucosamine 2-epimerase (non-hydrolysing): wecB (QUB73_21185).
(2) UDP-N-acetyl-D-mannosamine => UDP-N-acetyl-D-mannosaminouronate. UDP-N-acetyl-D-mannosamine + 2 NAD+ + H2O <=> UDP-N-acetyl-D-mannosaminouronate + 2 NADH + 2 H+ (R03317, EC 1.1.1.336). Catalysed by UDP-N-acetyl-D-mannosaminuronic acid dehydrogenase: wecC (QUB73_21180).

ADP-LDmanHep biosynthesis, sedoheptulose-7P => ADP-LDmanHep (module M00064, partly present):
(1) Sedoheptulose 7-phosphate => D-glycero-beta-D-manno-Heptose 7-phosphate. Reaction R05645. No gene is listed for this step.
(2) D-glycero-beta-D-manno-Heptose 7-phosphate => D-glycero-beta-D-manno-Heptose 1,7-bisphosphate. ATP + D-glycero-beta-D-manno-Heptose 7-phosphate <=> ADP + D-glycero-beta-D-manno-Heptose 1,7-bisphosphate (R05646, EC 2.7.1.167). Catalysed by D-beta-D-heptose 7-phosphate kinase / D-beta-D-heptose 1-phosphate adenosyltransferase: rfaE2 (QUB73_26755).
(3) D-glycero-beta-D-manno-Heptose 1,7-bisphosphate => D-glycero-beta-D-manno-Heptose 1-phosphate. D-glycero-beta-D-manno-Heptose 1,7-bisphosphate + H2O <=> D-glycero-beta-D-manno-Heptose 1-phosphate + Orthophosphate (R05647, EC 3.1.3.82). Catalysed by D-glycero-D-manno-heptose 1,7-bisphosphate phosphatase: QUB73_26740.
(4) D-glycero-beta-D-manno-Heptose 1-phosphate => ADP-D-glycero-beta-D-manno-heptose. ATP + D-glycero-beta-D-manno-Heptose 1-phosphate <=> Diphosphate + ADP-D-glycero-beta-D-manno-heptose (R05644, EC 2.7.7.70). Catalysed by D-beta-D-heptose 7-phosphate kinase / D-beta-D-heptose 1-phosphate adenosyltransferase: rfaE2.
(5) ADP-D-glycero-beta-D-manno-heptose <=> ADP-L-glycero-beta-D-manno-heptose (R05176, EC 5.1.3.20). Catalysed by ADP-L-glycero-D-manno-heptose 6-epimerase: rfaD (QUB73_26750).

CDP-Abe biosynthesis, Glc-1P => CDP-Abe (module M01030, partly present):
(1) D-Glucose 1-phosphate => CDP-glucose. CTP + D-Glucose 1-phosphate <=> Diphosphate + CDP-glucose (R00956, EC 2.7.7.33). Catalysed by glucose-1-phosphate cytidylyltransferase: rfbF (QUB73_29830).
(2) CDP-glucose => CDP-4-dehydro-6-deoxy-D-glucose. CDP-glucose <=> CDP-4-dehydro-6-deoxy-D-glucose + H2O (R02426, EC 4.2.1.45). Catalysed by CDP-glucose 4,6-dehydratase: rfbG (QUB73_29835).
(3) CDP-4-dehydro-6-deoxy-D-glucose => CDP-4-dehydro-3,6-dideoxy-D-glucose. CDP-4-dehydro-3,6-dideoxy-D-glucose + NAD+ + H2O <=> CDP-4-dehydro-6-deoxy-D-glucose + NADH + H+ (R03391, EC 1.17.1.1). Catalysed by CDP-4-dehydro-6-deoxyglucose reductase, E1: QUB73_29840. Alternatively: CDP-4-dehydro-3,6-dideoxy-D-glucose + NADP+ + H2O <=> CDP-4-dehydro-6-deoxy-D-glucose + NADPH + H+ (R03392, EC 1.17.1.1). Catalysed by CDP-4-dehydro-6-deoxyglucose reductase, E1: QUB73_29840.
(4) CDP-4-dehydro-3,6-dideoxy-D-glucose => CDP-abequose. Reaction R08711. No gene is listed for this step.

CMP-KDO biosynthesis, ribulose-5P => CMP-KDO (module M00063, partly present):
(1) D-Ribulose 5-phosphate => D-Arabinose 5-phosphate. D-Arabinose 5-phosphate <=> D-Ribulose 5-phosphate (R01530, EC 5.3.1.13). Catalysed by arabinose-5-phosphate isomerase: QUB73_05425.
(2) D-Arabinose 5-phosphate => 3-Deoxy-D-manno-octulosonate 8-phosphate. 3-Deoxy-D-manno-octulosonate 8-phosphate + Orthophosphate <=> Phosphoenolpyruvate + D-Arabinose 5-phosphate + H2O (R03254, EC 2.5.1.55). Catalysed by 2-dehydro-3-deoxyphosphooctonate aldolase (KDO 8-P synthase): kdsA (QUB73_15550).
(3) 3-Deoxy-D-manno-octulosonate 8-phosphate => 3-Deoxy-D-manno-octulosonate. Reaction R03350. No gene is listed for this step.
(4) 3-Deoxy-D-manno-octulosonate => CMP-3-deoxy-D-manno-octulosonate. CTP + 3-Deoxy-D-manno-octulosonate <=> Diphosphate + CMP-3-deoxy-D-manno-octulosonate (R03351, EC 2.7.7.38). Catalysed by 3-deoxy-manno-octulosonate cytidylyltransferase (CMP-KDO synthetase): QUB73_26205.

UDP-MurNAc biosynthesis, anhMurNAc => UDP-MurNAc (module M00996, partly present):
(1) 1,6-Anhydro-N-acetyl-beta-muramate => N-Acetylmuramic acid 6-phosphate. ATP + 1,6-Anhydro-N-acetyl-beta-muramate + H2O <=> ADP + N-Acetylmuramic acid 6-phosphate (R12755, EC 2.7.1.170). Catalysed by anhydro-N-acetylmuramic acid kinase: QUB73_24410.
(2) N-Acetylmuramic acid 6-phosphate => N-Acetylmuramate. Reaction R11785. No gene is listed for this step.
(3) N-Acetylmuramate => N-Acetylmuramic acid alpha-1-phosphate. N-Acetylmuramate + ATP <=> N-Acetylmuramic acid alpha-1-phosphate + ADP (R11024, EC 2.7.1.221). Catalysed by N-acetylmuramate 1-kinase: tsaE (QUB73_25785).
(4) N-Acetylmuramic acid alpha-1-phosphate => UDP-N-acetylmuramate. N-Acetylmuramic acid alpha-1-phosphate + UTP <=> UDP-N-acetylmuramate + Diphosphate (R11025, EC 2.7.7.99). Catalysed by N-acetyl-alpha-D-muramate 1-phosphate uridylyltransferase: QUB73_25780.

UDP-GalNAcA biosynthesis, UDP-GlcNAc => UDP-GalNAcA (module M01036, partly present):
(1) UDP-N-acetyl-alpha-D-glucosamine => UDP-N-acetyl-2-amino-2-deoxy-D-glucuronate. UDP-N-acetyl-alpha-D-glucosamine + 2 NAD+ + H2O <=> UDP-N-acetyl-2-amino-2-deoxy-D-glucuronate + 2 NADH + 2 H+ (R00421, EC 1.1.1.136). Catalysed by UDP-N-acetyl-D-glucosamine/UDP-N-acetyl-D-galactosamine dehydrogenase: QUB73_15560.
(2) UDP-N-acetyl-2-amino-2-deoxy-D-glucuronate <=> UDP-N-acetyl-D-galactosaminuronic acid. Reaction R08706. No gene is listed for this step.
(3) From the substrate of step 1: UDP-N-acetyl-alpha-D-glucosamine <=> UDP-N-acetyl-D-galactosamine. Reaction R00418. No gene is listed for this step.
(4) UDP-N-acetyl-D-galactosamine => UDP-N-acetyl-D-galactosaminuronic acid. UDP-N-acetyl-D-galactosamine + 2 NAD+ + H2O <=> UDP-N-acetyl-D-galactosaminuronic acid + 2 NADH + 2 H+ (R06894, EC 1.1.1.-). Catalysed by UDP-N-acetyl-D-glucosamine/UDP-N-acetyl-D-galactosamine dehydrogenase: QUB73_15560.

Further reactions:
* N-Acetyl-D-mannosamine 6-phosphate => N-Acetylneuraminate 9-phosphate. N-Acetylneuraminate 9-phosphate + Orthophosphate <=> N-Acetyl-D-mannosamine 6-phosphate + Phosphoenolpyruvate + H2O (R04435, EC 2.5.1.56). Catalysed by N-acetylneuraminate synthase: QUB73_18405.
* UDP-2-acetamido-2-deoxy-alpha-D-ribo-hex-3-uluronate => UDP-2-acetamido-3-amino-2,3-dideoxy-alpha-D-glucuronate. UDP-2-acetamido-2-deoxy-alpha-D-ribo-hex-3-uluronate + L-Glutamate <=> UDP-2-acetamido-3-amino-2,3-dideoxy-alpha-D-glucuronate + 2-Oxoglutarate (R10141, EC 2.6.1.98). Catalysed by UDP-2-acetamido-2-deoxy-ribo-hexuluronate aminotransferase: QUB73_07230.
* D-glycero-alpha-D-manno-Heptose 1,7-bisphosphate => D-glycero-alpha-D-manno-Heptose 1-phosphate. D-glycero-alpha-D-manno-Heptose 1,7-bisphosphate + H2O <=> D-glycero-alpha-D-manno-Heptose 1-phosphate + Orthophosphate (R09771, EC 3.1.3.83). Catalysed by D-glycero-D-manno-heptose 1,7-bisphosphate phosphatase: QUB73_26740.
* dTDP-4-oxo-6-deoxy-D-glucose => dTDP-4-amino-4,6-dideoxy-D-galactose. dTDP-4-amino-4,6-dideoxy-D-galactose + 2-Oxoglutarate <=> dTDP-4-oxo-6-deoxy-D-glucose + L-Glutamate (R04438, EC 2.6.1.59). Catalysed by dTDP-4-amino-4,6-dideoxygalactose transaminase: QUB73_08740.
* N-Acetyl-D-mannosamine => N-Acetylneuraminate. N-Acetylneuraminate + Orthophosphate <=> N-Acetyl-D-mannosamine + Phosphoenolpyruvate + H2O (R01804, EC 2.5.1.56). Catalysed by N-acetylneuraminate synthase: QUB73_18405.
* UDP-glucuronate => UDP-D-xylose. UDP-glucuronate <=> UDP-D-xylose + CO2 (R01384, EC 4.1.1.35). Catalysed by UDP-glucuronate decarboxylase: QUB73_26670.
* UDP-glucose <=> UDP-alpha-D-galactose (R00291, EC 5.1.3.2). Catalysed by UDP-glucose 4-epimerase: QUB73_03240, galE (QUB73_07915), QUB73_29850.
* alpha-D-Glucose 6-phosphate <=> D-Fructose 6-phosphate (R13199, EC 5.3.1.9). Catalysed by glucose-6-phosphate isomerase: pgi (QUB73_10375).
* UDP-glucose => UDP-6-sulfoquinovose. UDP-glucose + Sulfite <=> UDP-6-sulfoquinovose + H2O (R05775, EC 3.13.1.1). Catalysed by UDP-sulfoquinovose synthase: QUB73_13705.
* N-Acetyl-D-glucosamine => N-Acetyl-alpha-D-glucosamine 1-phosphate. N-Acetyl-D-glucosamine + ATP <=> N-Acetyl-alpha-D-glucosamine 1-phosphate + ADP (R08968, EC 2.7.1.162, 2.7.1.-). Catalysed by N-acetylmuramate 1-kinase: tsaE.
* D-Fructose => D-Fructose 6-phosphate. ATP + D-Fructose <=> ADP + D-Fructose 6-phosphate (R00760, EC 2.7.1.4). Catalysed by fructokinase: QUB73_10415, QUB73_17415.

Modules complete in this genome:
* UDP-Glc biosynthesis, Glc => UDP-Glc (M00549)
* dTDP-L-Rha biosynthesis, Glc-1P => dTDP-L-Rha (M00793)
* UDP-GlcNAc biosynthesis, prokaryotes, Fru-6P => UDP-GlcNAc (M00909)
* UDP-MurNAc biosynthesis, Fru-6P => UDP-MurNAc (M00995)
* GDP-L-Fuc biosynthesis, GDP-Man => GDP-L-Fuc (M01016)
* UDP-GlcA/GalA biosynthesis, UDP-Glc => UDP-GlcA => UDP-GalA (M00999)
* UDP-ManNAcA biosynthesis, UDP-GlcNAc => UDP-ManNAcA (M01014)
* GDP-Man biosynthesis, Fru-6P => GDP-Man (M01000)
